GCF_964241105.1 (pascalaldo/bigg_models_data): Threonine and Lysine Metabolism
Organism: an organism or community that the file does not name
15 reactions and 21 genes.
The model file names no subsystems; reactions are grouped by the subsystem or pathway that their identifiers have in BiGG, VMH, KEGG or MetaCyc, so a group may be only a fragment of its pathway.

- L-Aspartate + ATP <-> 4-Phospho-L-aspartate + ADP in the cytosol. Aspartate kinase (EC 2.7.2.4), encoded by CLOINNGCF_964241105_02940 or CLOINNGCF_964241105_07490 or CLOINNGCF_964241105_10115 or CLOINNGCF_964241105_15790.
- L-Aspartate 4-semialdehyde + NADP+ + Phosphate <-> 4-Phospho-L-aspartate + H+ + NADPH in the cytosol. Aspartate-semialdehyde dehydrogenase (EC 1.2.1.11), encoded by CLOINNGCF_964241105_07485.
- L-Allo-threonine + NADP+ <-> L-2-Amino-3-oxobutanoate + H+ + NADPH in the cytosol. L-allo-threonine dehydrogenase (EC 1.1.1.381), encoded by CLOINNGCF_964241105_17985.
- L-Homoserine + NADP+ <-> L-Aspartate 4-semialdehyde + H+ + NADPH in the cytosol. Homoserine dehydrogenase (NADPH) (EC 1.1.1.3), encoded by CLOINNGCF_964241105_07495.
- L-Aspartate 4-semialdehyde + Pyruvate -> 2,3-Dihydrodipicolinate + 2 H2O + H+ in the cytosol. Dihydrodipicolinate synthase, encoded by CLOINNGCF_964241105_01180 or CLOINNGCF_964241105_02950 or CLOINNGCF_964241105_04380.
- 2,3-Dihydrodipicolinate + H+ + NADPH -> NADP+ + 2,3,4,5-Tetrahydrodipicolinate in the cytosol. Dihydrodipicolinate reductase (NADPH) (EC 1.3.1.26), encoded by CLOINNGCF_964241105_02955.
- H2O + Succinyl-CoA + 2,3,4,5-Tetrahydrodipicolinate -> CoA + N-Succinyl-2-L-amino-6-oxoheptanedioate in the cytosol. Tetrahydrodipicolinate succinylase (EC 2.3.1.117), encoded by CLOINNGCF_964241105_02960.
- 2-Oxoglutarate + N-Succinyl-LL-2,6-diaminoheptanedioate <-> L-Glutamate + N-Succinyl-2-L-amino-6-oxoheptanedioate in the cytosol. Succinyldiaminopimelate transaminase (EC 2.6.1.17), encoded by CLOINNGCF_964241105_10360 or CLOINNGCF_964241105_13685.
- ATP + L-Homoserine -> ADP + H+ + O-Phospho-L-homoserine in the cytosol. Homoserine kinase (EC 2.7.1.39), encoded by CLOINNGCF_964241105_07505.
- H2O + O-Phospho-L-homoserine -> Phosphate + L-Threonine in the cytosol. Threonine synthase (EC 4.2.3.1), encoded by CLOINNGCF_964241105_07500.
- L-Threonine -> Acetaldehyde + Glycine in the cytosol. Threonine aldolase (EC 4.1.2.48, 4.1.2.5), encoded by CLOINNGCF_964241105_13605.
- H2O + N-Succinyl-LL-2,6-diaminoheptanedioate -> LL-2,6-Diaminoheptanedioate + Succinate in the cytosol. Succinyl-diaminopimelate desuccinylase (EC 3.5.1.18), encoded by CLOINNGCF_964241105_01125 or CLOINNGCF_964241105_02920.
- LL-2,6-Diaminoheptanedioate <-> Meso-2,6-Diaminoheptanedioate in the cytosol. Diaminopimelate epimerase (EC 5.1.1.7), encoded by CLOINNGCF_964241105_02945.
- Meso-2,6-Diaminoheptanedioate + H+ -> CO2 + L-Lysine in the cytosol. Diaminopimelate decarboxylase (EC 4.1.1.20), encoded by CLOINNGCF_964241105_02935.
- L-Allo-threonine -> Acetaldehyde + Glycine in the cytosol. L-allo-Threonine Aldolase, no gene assigned.